A KEGG organism pathway
Organism: Cellvibrio sp. KY-YJ-3 (Prokaryotes > Bacteria > other Gammaproteobacteria > Cellvibrio)
Projected from a reference pathway through KEGG orthologs, so not all of it need apply to this organism.

Reactions
- 1-Hydroxymethylnaphthalene => 1-Naphthaldehyde. 1-Hydroxymethylnaphthalene + NAD+ <=> 1-Naphthaldehyde + NADH + H+ (R06917, EC 1.1.1.1). Catalysed by S-(hydroxymethyl)glutathione dehydrogenase / alcohol dehydrogenase: D0B88_02470.
- (2-Naphthyl)methanol => 2-Naphthaldehyde. (2-Naphthyl)methanol + NAD+ <=> 2-Naphthaldehyde + NADH + H+ (R06927, EC 1.1.1.1). Catalysed by S-(hydroxymethyl)glutathione dehydrogenase / alcohol dehydrogenase: D0B88_02470.

The pathway described above: Naphthalene degradation - Cellvibrio sp. KY-YJ-3
KEGG pathway cek00626
Class: Metabolism > Xenobiotics biodegradation and metabolism
